2-deoxy-D-ribose degradation I in an organism or community that the file does not name
Subsystem of bsubtilis (hollowjellyfish0405/GEM-Analysis-gapseq-AlphaGEM-Zebrafish), a genome-scale metabolic model of an organism or community that the file does not name. It holds 3 reactions and 1 gene.

1. 2-deoxy-D-ribose-5-phosphate acetaldehyde-lyase (D-glyceraldehyde-3-phosphate-forming) (rxn00784_c0), EC 4.1.2.4
   deoxyribose-5-phosphate <-> Acetaldehyde + Glyceraldehyde3-phosphate  (cytosol)
   Genes: sp_P39121_P39121
   KEGG R01066; MetaNetX MNXR97787

2. acetaldehyde:NAD+ oxidoreductase (CoA-acetylating) (rxn00171_c0), EC 1.2.1.10
   NAD + CoA + Acetaldehyde <-> H+ + NADH + Acetyl-CoA  (cytosol)
   KEGG R00228; MetaNetX MNXR95210

3. butanal:NAD+ oxidoreductase (CoA-acylating) (rxn00869_c0), EC 1.2.1.10
   NAD + CoA + Butanal <-> H+ + NADH + Butyryl-CoA  (cytosol)
   KEGG R01172; MetaNetX MNXR96320